One subsystem of Path2Models BMID000000140730, a genome-scale metabolic model of Staphylococcus aureus (strain ED98): 37 reactions and 50 genes.
The model assigns no subsystems; reactions are grouped by the KEGG pathway of their KEGG reaction, so a group may be only a fragment of its pathway. Arrows are two-way because the pipeline did not curate directions.

reaction | equation | compartment | EC | gene rule | PMID
Acetyl-CoA:acetyl-CoA C-acetyltransferase | CoA + acetoacetyl-CoA(4-) <-> 2 acetyl-CoA(4-) | intracellular | 2.3.1.16, 2.3.1.9 | SAAV_0322 or SAAV_0538 | -
acetyl-CoA:enzyme N6-(dihydrolipoyl)lysine S-acetyltransferase | dihydrolipoylprotein + acetyl-CoA(4-) <-> CoA + [Dihydrolipoyllysine-residue acetyltransferase] S-acetyldihydrolipoyllysine | intracellular | 2.3.1.12 | SAAV_1060 or SAAV_1058 or SAAV_1059 or SAAV_1061 or SAAV_1511 | -
R03270 | H(+) + [Dihydrolipoyllysine-residue acetyltransferase] S-acetyldihydrolipoyllysine + Thiamine diphosphate <-> 2-Hydroxyethyl-ThPP + Enzyme N6-(lipoyl)lysine | intracellular | 1.2.4.1 | SAAV_1058 or SAAV_1059 or SAAV_1060 or SAAV_1061 or SAAV_1511 | -
pyruvate:thiamin diphosphate acetaldehydetransferase (decarboxylating) | H(+) + H(+) + pyruvate + Thiamine diphosphate <-> CO(2) + 2-Hydroxyethyl-ThPP | intracellular | 1.2.4.1, 2.2.1.6, 4.1.1.1 | SAAV_1058 or SAAV_1059 or SAAV_2102 or SAAV_2103 or SAAV_2268 or SAAV_1060 or SAAV_1061 or SAAV_1511 | -
ATP:oxaloacetate carboxy-lyase (transphosphorylating;phosphoenolpyruvate-forming) | CO(2) + ADP + phosphoenolpyruvate <-> ATP + oxaloacetate | intracellular | 4.1.1.49 | SAAV_1801 | -
Pyruvate:carbon-dioxide ligase (ADP-forming) | pyruvate + ATP + bicarbonate <-> H(+) + oxaloacetate + ADP + phosphate | intracellular | 6.4.1.1 | SAAV_1080 | -
(S)-Malate:(acceptor) oxidoreductase | H(+) + FAD + (S)-malate <-> H(+) + FADH2 + oxaloacetate | intracellular | 1.1.5.4, 1.1.99.16 | SAAV_2430 or SAAV_2673 | -
(S)-Lactate:oxaloacetate oxidoreductase | pyruvate + (S)-malate <-> (S)-lactate + oxaloacetate | intracellular | 1.1.99.7 | SAAV_0206 or SAAV_2668 | -
(S)-Lactate:NAD+ oxidoreductase | H(+) + NADH(2-) + pyruvate <-> (S)-lactate + NAD(+) | intracellular | 1.1.1.27 | SAAV_0206 or SAAV_2668 | -
(S)-Lactate:ferricytochrome-c 2-oxidoreductase | 2 H(+) + pyruvate + 2 ferrocytochrome c <-> (S)-lactate + 2 ferricytochrome c | intracellular | 1.1.2.3 | SAAV_0206 or SAAV_2668 | -
Acetaldehyde:NAD+ oxidoreductase | H2O + acetaldehyde + NAD(+) <-> 2 H(+) + NADH(2-) + acetate | intracellular | 1.17.1.4, 1.2.1.18, 1.2.1.19, 1.2.1.21, 1.2.1.22, 1.2.1.24, 1.2.1.28, 1.2.1.3, 1.2.1.31, 1.2.1.32, 1.2.1.36, 1.2.1.39, 1.2.1.41, 1.2.1.46, 1.2.1.47, 1.2.1.48, 1.2.1.5, 1.2.1.69, 1.2.1.8, 1.5.1.12 | SAAV_0135 or SAAV_1988 or SAAV_2177 | -
ATP:acetate phosphotransferase | acetyl phosphate(2-) + ADP <-> acetate + ATP | intracellular | 2.7.2.1, 2.7.2.15 | SAAV_1721 | -
ATP:acetate adenylyltransferase | H(+) + acetate + ATP <-> diphosphate(3-) + acetyl AMP | intracellular | 6.2.1.1 | SAAV_1743 or SAAV_2675 | -
acetyl adenylate:CoA acetyltransferase | H(+) + AMP + acetyl-CoA(4-) <-> CoA + acetyl AMP | intracellular | 6.2.1.1 | SAAV_1743 or SAAV_2675 | -
diphosphate:acetate phosphotransferase | acetyl phosphate(2-) + phosphate <-> diphosphate(3-) + acetate | intracellular | 2.7.2.12 | SAAV_1721 | -
Acetaldehyde:NADP+ oxidoreductase | H2O + NADP(+) + acetaldehyde <-> 2 H(+) + acetate + NADPH | intracellular | 1.2.1.3, 1.2.1.4, 1.2.1.5 | SAAV_0135 or SAAV_1988 or SAAV_2177 | -
Acetyl phosphate phosphohydrolase | H2O + acetyl phosphate(2-) <-> H(+) + acetate + phosphate | intracellular | 3.6.1.7 | SAAV_1388 | -
Acetate:CoA ligase (ADP-forming) | CoA + acetate + ATP <-> acetyl-CoA(4-) + ADP + phosphate | intracellular | 6.2.1.13 | SAAV_1743 or SAAV_2675 | -
acetyl-CoA:3-methyl-2-oxobutanoate C-acetyltransferase (thioester-hydrolysing, carboxymethyl-forming) | H2O + acetyl-CoA(4-) + 3-methyl-2-oxobutanoate <-> H(+) + CoA + (2S)-2-isopropylmalate(2-) | intracellular | 2.3.3.13, 4.1.3.12 | SAAV_2105 | -
acetaldehyde:NAD+ oxidoreductase (CoA-acetylating) | H(+) + NADH(2-) + acetyl-CoA(4-) <-> CoA + acetaldehyde + NAD(+) | intracellular | 1.2.1.10 | SAAV_0116 | -
enzyme N6-(dihydrolipoyl)lysine:NAD+ oxidoreductase | H(+) + NADH(2-) + Enzyme N6-(lipoyl)lysine <-> dihydrolipoylprotein + NAD(+) | intracellular | 1.8.1.4 | SAAV_1061 or SAAV_1511 or SAAV_1264 or SAAV_1265 or SAAV_1396 or SAAV_1397 or SAAV_1508 or SAAV_1509 or SAAV_1510 or SAAV_1058 or SAAV_1059 or SAAV_1060 | -
(R)-Lactate:NAD+ oxidoreductase | H(+) + NADH(2-) + pyruvate <-> (R)-lactate + NAD(+) | intracellular | 1.1.1.28 | SAAV_2589 or SAAV_2625 | -
(S)-malate:NAD+ oxidoreductase (decarboxylating) | NAD(+) + (S)-malate <-> NADH(2-) + CO(2) + pyruvate | intracellular | 1.1.1.38, 1.1.1.39, 1.1.1.40, 4.1.1.3 | SAAV_1711 | -
Pyruvate:oxygen 2-oxidoreductase (phosphorylating) | H(+) + pyruvate + dioxygen + phosphate <-> CO(2) + hydrogen peroxide + acetyl phosphate(2-) | intracellular | 1.2.3.3 | SAAV_2605 | -
acetyl-CoA:phosphate acetyltransferase | CoA + acetyl phosphate(2-) <-> acetyl-CoA(4-) + phosphate | intracellular | 2.3.1.8 | SAAV_0550 | -
Acetyl-CoA:formate C-acetyltransferase | CoA + pyruvate <-> acetyl-CoA(4-) + formate | intracellular | 1.97.1.4, 2.3.1.54 | SAAV_0191 or SAAV_1058 or SAAV_1059 or SAAV_1060 or SAAV_1061 or SAAV_1511 | -
Acetyl-CoA:carbon-dioxide ligase (ADP-forming) | H(+) + malonyl-CoA(5-) + ADP + phosphate <-> acetyl-CoA(4-) + ATP + bicarbonate | intracellular | 6.4.1.2 | SAAV_1519 or SAAV_1520 or SAAV_1598 or SAAV_1599 or SAAV_1709 or SAAV_1710 | -
pyruvate:ferredoxin 2-oxidoreductase (CoA-acetylating) | H(+) + CO(2) + reduced ferredoxin + acetyl-CoA(4-) <-> CoA + oxidized ferredoxin + pyruvate | intracellular | 1.2.7.-, 1.2.7.1 | SAAV_0191 or SAAV_1058 or SAAV_1059 or SAAV_1060 or SAAV_1061 or SAAV_1511 | -
ATP:pyruvate 2-O-phosphotransferase | pyruvate + ATP <-> H(+) + ADP + phosphoenolpyruvate | intracellular | 2.7.1.40 | SAAV_1687 or SAAV_1456 | -
NTP:pyruvate O2-phosphotransferase | pyruvate + ribonucleoside triphosphate <-> ribonucleoside diphosphate + phosphoenolpyruvate | intracellular | 2.7.1.40 | SAAV_1687 | -
phosphate:oxaloacetate carboxy-lyase (adding phosphate;phosphoenolpyruvate-forming) | H(+) + oxaloacetate + phosphate <-> CO(2) + H2O + phosphoenolpyruvate | intracellular | 4.1.1.31 | SAAV_1801 | -
GTP:oxaloacetate carboxy-lyase (adding GTP;phosphoenolpyruvate-forming) | H(+) + oxaloacetate + GTP <-> CO(2) + GDP(2-) + phosphoenolpyruvate | intracellular | 4.1.1.32 | SAAV_1801 | -
ITP:oxaloacetate carboxy-lyase (adding ITP; phosphoenolpyruvate-forming) | H(+) + CO(2) + phosphoenolpyruvate + IDP <-> ITP(3-) + oxaloacetate | intracellular | 4.1.1.32, 4.1.1.49 | SAAV_1801 | -
oxaloacetate carboxy-lyase (pyruvate-forming) | H(+) + oxaloacetate <-> CO(2) + pyruvate | intracellular | 1.1.1.38, 1.1.1.40, 4.1.1.-, 4.1.1.3 | SAAV_1080 | -
ATP:pyruvate,water phosphotransferase | H2O + pyruvate + ATP <-> 2 H(+) + AMP + phosphoenolpyruvate + phosphate | intracellular | 2.7.9.2 | SAAV_1687 | -
Succinate:ubiquinone oxidoreductase | succinate(2-) + Ubiquinone <-> Ubiquinol + fumarate(2-) | intracellular | 1.3.5.1 | SAAV_1115 or SAAV_1116 or SAAV_1117 | -
(S)-malate hydro-lyase (fumarate-forming) | H2O + fumarate(2-) <-> (S)-malate | intracellular | 4.2.1.2 | SAAV_1870 | -

Genes: SAAV_0135, SAAV_1988, SAAV_2177, SAAV_1058, SAAV_1059, SAAV_2102, SAAV_2103, SAAV_2268, SAAV_1060, SAAV_1061, SAAV_1511, SAAV_0206, SAAV_2668, SAAV_1687, SAAV_1456, SAAV_1264, SAAV_1265, SAAV_1396, SAAV_1397, SAAV_1508, SAAV_1509, SAAV_1510, SAAV_1801, SAAV_1870, SAAV_1080, SAAV_0322, SAAV_0538, SAAV_2105, SAAV_0116, SAAV_0550, SAAV_1721, SAAV_2589, SAAV_2625, SAAV_1711, SAAV_0191, SAAV_2430, SAAV_2673, SAAV_2605, SAAV_1743, SAAV_2675, SAAV_1519, SAAV_1520, SAAV_1598, SAAV_1599, SAAV_1709, SAAV_1710, SAAV_1388, SAAV_1115, SAAV_1116, SAAV_1117

Subsystem: Pyruvate metabolism